Pseudomonas_aeruginosa_PAO1_SEED_model (yw595/SEED): Sulfur metabolism
Organism: Pseudomonas aeruginosa PAO1
4 reactions and 3 genes.
The model file names no subsystems; reactions are grouped by the subsystem or pathway that their identifiers have in BiGG, VMH, KEGG or MetaCyc, so a group may be only a fragment of its pathway.

1. adenosine 3',5'-bisphosphate,sulfite:oxidized-thioredoxin oxidoreductase (rxn05239_2), EC 1.8.4.8
   3-phosphoadenylylsulfate + trdrd -> Adenosine 3-5-bisphosphate + Sulfite + trdox  (cytosol)
   Genes: cysH [PA1756]

2. hydrogen-sulfide:NADP+ oxidoreductase (rxn00623_2), EC 1.8.2.2
   3 NADPH + 4 H+ + Sulfite -> 3 H2O + 3 NADP + H2S  (cytosol)
   Genes: PA1838,PA2906,PA4130

3. thiosulfate:cyanide sulfurtranserase (rxn01416_2), EC 2.8.1.1
   HCN + H2S2O3 <-> Sulfite + Thiocyanate  (cytosol)
   Genes: rhdA [PA4956]

4. adenosine 3',5'-bisphosphate,sulfite:oxidized-thioredoxin oxidoreductase (rxn05239_2), EC 1.8.4.8
   3-phosphoadenylylsulfate + trdrd -> Adenosine 3-5-bisphosphate + Sulfite + trdox  (cytosol)
   Genes: cysH [PA1756]